Pathway: Phenylalanine metabolism - Streptococcus mutans UA159-FR
KEGG pathway smua00360
Organism: Streptococcus mutans UA159-FR (Prokaryotes > Bacteria > Bacilli > Streptococcus)
Projected from a reference pathway through KEGG orthologs, so not all of it need apply to this organism.
Class: Metabolism > Amino acid metabolism

## Reactions
* Phenylpyruvate <=> L-Phenylalanine. L-Phenylalanine + 2-Oxoglutarate <=> Phenylpyruvate + L-Glutamate (R00694, EC 2.6.1.9). Catalysed by histidinol-phosphate aminotransferase: SMUFR_1116.
* 2-Phenylacetamide => Phenylacetic acid. 2-Phenylacetamide + H2O <=> Phenylacetic acid + Ammonia (R02540, EC 3.5.1.4). Catalysed by amidase: SMUFR_1066.
